EMBL GEMs Actinomyces graevenitzii C83: Reactions with no subsystem
Organism: Actinomyces graevenitzii C83
9 reactions and 7 genes.

1. Alcohol dehydrogenase (ethanol, NADP), EC 1.1.1.71
   Acetaldehyde + H+ + NADPH → Ethanol + NADP+  (cytosol)
   Genes: WP_005985443.1

2. NAD(P)H-flavin oxidoreductase, EC 1.5.1.39
   Reduced FMN + NADP+ → FMN + H+ + NADPH  (cytosol)

3. Acetohydroxy acid isomeroreductase, EC 1.1.1.86
   (S)-2-Acetolactate + H+ + NADPH → (R)-2,3-Dihydroxy-3-methylbutanoate + NADP+  (cytosol)
   Genes: WP_005984796.1

4. Nicotinate phosphoribosyltransferase
   Nicotinate D-ribonucleotide + Diphosphate ⇌ H+ + Nicotinate + 5-Phospho-alpha-D-ribose 1-diphosphate  (cytosol)
   Genes: WP_005984518.1

5. Phosphoglycerate kinase
   3-Phospho-D-glyceroyl phosphate + ADP ⇌ 3-Phospho-D-glycerate + ATP  (cytosol)
   Genes: WP_005985003.1

6. Phosphoglycerate mutase, EC 5.4.2.12
   3-Phospho-D-glycerate ⇌ D-Glycerate 2-phosphate  (cytosol)
   Genes: WP_005984886.1 or WP_005985585.1

7. PPGKr, EC 3.1.3.9
   D-Glucose 6-phosphate + H2O → D-Glucose + Phosphate  (cytosol)
   Genes: WP_005984877.1

8. SCYSSL
   2 Reduced glutathione + S-Sulfo-L-cysteine ⇌ L-Cysteine + Oxidized glutathione + H+ + Sulfite  (cytosol)

9. Biomass reaction
   0.000215957 10-Formyltetrahydrofolate + 0.497466 L-Alanine + 0.000215957 S-Adenosyl-L-methionine + 0.286451 L-Arginine + 0.233442 L-Asparagine + 0.233442 L-Aspartate + 52.4155 ATP + 0.00504062 Calcium + 0.00504062 Chloride + 0.000557809 CoA + 9.68419e-05 Co2+ + 0.129292 CTP + 0.000686609 Cu2+ + 0.0886878 L-Cysteine + 0.0253397 DATP + 0.0261638 DCTP + 0.0261638 DGTP + 0.0253397 DTTP + 0.000215957 FAD + 0.00650293 Fe2+ + 0.00756142 Fe3+ + 0.254849 L-Glutamine + 0.254849 L-Glutamate + 0.59329 Glycine + 0.208303 GTP + 47.0666 H2O + 0.0917461 L-Histidine + 0.281354 L-Isoleucine + 0.189029 Potassium + 0.436303 L-Leucine + 0.332324 L-Lysine + 0.148832 L-Methionine + 0.00840103 Magnesium + 0.000215957 5,10-Methylenetetrahydrofolate + 0.000669178 Mn2+ + 9.68419e-05 Menaquinol 8 + 0.00177318 NAD+ + 0.000432883 NADP+ + 0.179414 L-Phenylalanine + 0.214074 L-Proline + 0.000215957 Pyridoxal 5'-phosphate + 0.000215957 Riboflavin + 0.208977 L-Serine + 0.004201 Sulfate + 0.000215957 5,6,7,8-Tetrahydrofolate + 0.000215957 Thiamine diphosphate + 0.245675 L-Threonine + 0.0550478 L-Tryptophan + 0.133541 L-Tyrosine + 0.0968419 Undecaprenyl-diphospho-N-acetylmuramoyl-(N-acetylglucosamine)-L-ala-D-glu-meso-2,6-diaminopimeloyl-D-ala-D-ala + 0.139553 UTP + 0.409798 L-Valine + 0.000330231 Zinc → 52.2462 ADP + 52.2462 H+ + 52.242 Phosphate + 0.749462 Diphosphate  (cytosol)